One subsystem of Gut microbiome atlas model msp_0800, a genome-scale metabolic model of Eggerthella sp. 51 9 & CAG:209 (metagenomic species pangenome msp_0800): 16 reactions.
The model file names no subsystems; reactions are grouped by the subsystem or pathway that their identifiers have in BiGG, VMH, KEGG or MetaCyc, so a group may be only a fragment of its pathway.

reaction | equation | compartment | EC | gene rule | PMID
Hexosaminidase | H2O + Chitobiose => 2 N-Acetyl-D-glucosamine | cytosol | 3.2.1.52 | - | -
ATP:N-acetyl-D-glucosamine 6-phosphotransferase | ATP + N-Acetyl-D-glucosamine => ADP + N-Acetyl-D-glucosamine 6-phosphate | cytosol | 2.7.1.59 | - | -
N-Acyl-D-glucosamine 2-epimerase | N-Acetyl-D-glucosamine <=> N-Acetyl-D-mannosamine | cytosol | 5.1.3.8 | - | -
ATP:D-glucosamine phosphotransferase | ATP + GLUM => ADP + D-Glucosamine phosphate | cytosol | 2.7.1.1, 2.7.1.8 | - | -
D-Glucosamine 1-phosphate 1,6-phosphomutase | D-Glucosamine1-phosphate <=> D-Glucosamine phosphate | cytosol | 5.4.2.10, 5.4.2.2 | - | -
CDP-4-dehydro-3,6-dideoxy-D-glucose:NAD+ 3-oxydoreductase | NADH + H+ + CDP-4-dehydro-6-deoxy-D-glucose => H2O + NAD + CDP-4-dehydro-3,6-dideoxy-D-glucose | cytosol | 1.17.1.1 | - | -
CDP-4-dehydro-3,6-dideoxy-D-glucose:NADP+ 3-oxydoreductase | NADPH + H+ + CDP-4-dehydro-6-deoxy-D-glucose => H2O + NADP + CDP-4-dehydro-3,6-dideoxy-D-glucose | cytosol | 1.17.1.1 | - | -
Acetyl-CoA:D-glucosamine-1-phosphate N-acetyltransferase | Acetyl-CoA + D-Glucosamine1-phosphate => CoA + H+ + N-Acetyl-D-glucosamine1-phosphate | cytosol | 2.3.1.157, 2.3.1.4 | - | -
UTP:N-acetyl-alpha-D-glucosamine-1-phosphate uridylyltransferase | UTP + N-Acetyl-D-glucosamine1-phosphate <=> PPi + UDP-N-acetylglucosamine | cytosol | 2.7.7.23 | - | -
UDP-N-acetyl-D-glucosamine 2-epimerase | UDP-N-acetylglucosamine <=> UDP-N-acetyl-D-mannosamine | cytosol | 5.1.3.14 | - | -
rxn01953 | H2O + UDP-N-acetyl-D-mannosamine => UDP + N-Acetyl-D-mannosamine | cytosol | 3.1.4.-, 5.1.3.14 | - | -
Phosphoenolpyruvate:UDP-N-acetyl-D-glucosamine | UDP-N-acetylglucosamine + Phosphoenolpyruvate <=> Phosphate + H+ + UDP-N-acetylglucosamine enolpyruvate | cytosol | 2.5.1.7 | - | -
UDP-N-acetylmuramate:NADP+ oxidoreductase | NADH + H+ + UDP-N-acetylglucosamine enolpyruvate => NAD + UDP-MurNAc | cytosol | 1.1.1.158 | - | -
UDP-N-acetylmuramate:NADP+ oxidoreductase | NADPH + H+ + UDP-N-acetylglucosamine enolpyruvate => NADP + UDP-MurNAc | cytosol | 1.1.1.158 | - | -
rxn07476 | Undecaprenylphosphate + UDP-L-Ara4FN <=> UDP + Undecaprenyl phosphate alpha-L-Ara4FN | cytosol | 2.7.8.- | - | -
N-acetylmuramate 6-phosphate hydrolase | H2O + MurNAc 6-phosphate => D-Lactate + N-Acetyl-D-glucosamine 6-phosphate | cytosol | 4.2.1.126 | - | -

Subsystem: Amino sugar and nucleotide sugar metabolism